A KEGG organism pathway
Organism: Acinetobacter baumannii D1279779 (Prokaryotes > Bacteria > other Gammaproteobacteria > Acinetobacter)
Projected from a reference pathway through KEGG orthologs, so not all of it need apply to this organism.

[Genes]
  pnp (ABD1_03330): polyribonucleotide nucleotidyltransferase [K00962; EC 2.7.7.8]
  ruvC (ABD1_15190): crossover junction endodeoxyribonuclease [K01159; EC 3.1.21.10]
  dnaB (ABD1_21730): replicative DNA helicase [K02314; EC 5.6.2.3]
  dnaG (ABD1_07890): DNA primase [K02316; EC 2.7.7.101]
  polA (ABD1_06180): DNA polymerase I [K02335; EC 2.7.7.7]
  dnaE (ABD1_14630): DNA polymerase III alpha subunit [K02337; EC 2.7.7.7]
  dnaN (ABD1_00020): DNA polymerase III beta subunit [K02338; EC 2.7.7.7]
  holC (ABD1_02120): DNA polymerase III chi subunit [K02339; EC 2.7.7.7]
  holA (ABD1_05080): DNA polymerase III delta subunit [K02340; EC 2.7.7.7]
  holB (ABD1_15670): DNA polymerase III delta prime subunit [K02341; EC 2.7.7.7]
  dnaX (ABD1_20520): DNA polymerase III subunits gamma and tau [K02343; EC 2.7.7.7]
  ssb (ABD1_31820): single-strand DNA-binding protein [K03111]
  sbcC (ABD1_08450): DNA repair protein SbcC/Rad50 [K03546]
  sbcD (ABD1_08460): DNA repair protein SbcD/Mre11 [K03547]
  ruvA (ABD1_25390): holliday junction DNA helicase RuvA [K03550]
  ruvB (ABD1_25400): Holliday junction DNA helicase RuvB [K03551; EC 5.6.2.4]
  recA (ABD1_19880): recombination protein RecA [K03553]
  recX (ABD1_19890): regulatory protein [K03565]
  recD (ABD1_03300): exodeoxyribonuclease V alpha chain [K03581; EC 3.1.11.5]
  recB (ABD1_03290): exodeoxyribonuclease V beta chain [K03582; EC 3.1.11.5]
  recC (ABD1_03280): exodeoxyribonuclease V gamma chain [K03583; EC 3.1.11.5]
  recO (ABD1_25030): DNA repair protein RecO (recombination protein O) [K03584]
  recF (ABD1_00030): DNA replication and repair protein RecF [K03629]
  recN (ABD1_02970): DNA repair protein RecN (Recombination protein N) [K03631]
  ABD1_05640: ATP-dependent DNA helicase [K03655; EC 5.6.2.4]
  recG (ABD1_29800): ATP-dependent DNA helicase RecG [K03655; EC 5.6.2.4]
  ABD1_04120: putative ATP-dependent DNA helicase [K03657; EC 5.6.2.4]
  priA (ABD1_03400): helicase essential for oriC/DnaA-independent DNAreplication [K04066; EC 5.6.2.4]
  recR (ABD1_16760): recombination protein RecR [K06187]
  recJ (ABD1_32130): single-stranded-DNA-specific exonuclease [K07462; EC 3.1.-.-]
  rnhA-dnaQ (ABD1_10730): ribonuclease HI/DNA polymerase III epsilon subunit [K14159; EC 3.1.26.4, 2.7.7.7]
  ABD1_20980: ATP-dependent DNA helicase PIF1 [K15255; EC 5.6.2.3]

Name of this pathway: Homologous recombination - Acinetobacter baumannii D1279779
KEGG pathway abad03440
Class: Genetic Information Processing > Replication and repair
